One subsystem of Generated by homology with MetaCyc database (JunGeng/Microbiota-D3), a genome-scale metabolic model of Bacteroides fragilis YCH46: 9 reactions and 11 genes.

reaction | equation | compartment | EC | gene rule | PMID
2,3-bisphosphoglycerate-dependent phosphoglycerate mutase | 2-phospho-D-glycerate ⇌ 3-phospho-D-glycerate | system | 5.4.2.11 | YP_100530.1 | -
2,3-bisphosphoglycerate-independent phosphoglycerate mutase;2,3-bisphosphoglycerate-dependent phosphoglycerate mutase;cofactor-independent phosphoglycerate mutase | 2-phospho-D-glycerate ⇌ 3-phospho-D-glycerate | system | 5.4.2.12 | YP_097575.1 or YP_097892.1 | -
phosphoglycerate kinase;3-phosphoglycerate kinase | ATP + 3-phospho-D-glycerate ⇌ ADP + 3-phospho-D-glyceroyl-phosphate | system | 2.7.2.3 | YP_100547.1 | -
glyceraldehyde-3-phosphate dehydrogenase;NAD-dependent glyceraldehyde-3-phosphate dehydrogenase;NAD+-dependent glyceraldehyde-3-phosphate dehydrogenase;glyceraldehyde 3-phosphate dehydrogenase | D-glyceraldehyde 3-phosphate + NAD+ + phosphate ⇌ 3-phospho-D-glyceroyl-phosphate + NADH + H+ | system | 1.2.1.12 | YP_098251.1 | -
6-phosphofructokinase;6-phosphofructose kinase | ATP + beta-D-fructofuranose 6-phosphate → ADP + beta-D-fructose 1,6-bisphosphate + H+ | system | 2.7.1.11 | YP_097500.1 or YP_101025.1 | -
fructose-bisphosphate aldolase;fructose-1,6-bisphosphate aldolase;D-fructose-1,6-bisphosphate D-glyceraldehyde-3-phosphate-lyase (glycerone-phosphate-forming);fructose bisphosphate aldolase;D-fructose 1,6-bisphosphate aldolase | beta-D-fructose 1,6-bisphosphate ⇌ glycerone phosphate + D-glyceraldehyde 3-phosphate | system | 4.1.2.13 | YP_100529.1 | -
triose phosphate isomerase;D-glyceraldehyde-3-phosphate aldose-ketose-isomerase;triosephosphate isomerase;triose-phosphate isomerase | D-glyceraldehyde 3-phosphate ⇌ glycerone phosphate | system | 5.3.1.1 | YP_101232.1 | -
enolase;phosphoglycerate enolase;phosphopyruvate hydratase | 2-phospho-D-glycerate ⇌ phosphoenolpyruvate + H2O | system | 4.2.1.11 | YP_098472.1 | -
pyruvate kinase | ADP + phosphoenolpyruvate + H+ → ATP + pyruvate | system | 2.7.1.40 | YP_101753.1 | -

Genes: YP_100530.1, YP_098251.1, YP_100529.1, YP_097500.1, YP_101025.1, YP_097575.1, YP_097892.1, YP_098472.1, YP_101232.1, YP_100547.1, YP_101753.1

Subsystem: glycolysis II (from fructose 6-phosphate)